MetaCyc:nitrogen remobilization from senescing leaves in an organism or community that the file does not name
Subsystem of Model Exported from COBRA Toolbox (emilpaulitz/PCM), a genome-scale metabolic model of an organism or community that the file does not name. It holds 6 reactions and 4 genes.

1. L-glutamate:ferredoxin oxidoreductase (transaminating) (R00021_EXP_1), EC 1.4.7.1
   alpha-Ketoglutarate, 2-Oxoglutarate + Glutamine + 2 H+, proton + 2 Reduced ferredoxin => 2 Glutamate + 2 Oxidized ferredoxin  (chloroplast)
   Genes: ATAre_1_2G39450

2. L-glutamate:ferredoxin oxidoreductase (transaminating) (R00021_EXP_2), EC 1.4.7.1
   alpha-Ketoglutarate, 2-Oxoglutarate + Glutamine + 2 H+, proton + 2 Reduced ferredoxin => 2 Glutamate + 2 Oxidized ferredoxin  (chloroplast)
   Genes: ATAre_1_5G13010

3. L-glutamate:ferredoxin oxidoreductase (transaminating) (R00021_EXP_3), EC 1.4.7.1
   alpha-Ketoglutarate, 2-Oxoglutarate + Glutamine + 2 H+, proton + 2 Reduced ferredoxin => 2 Glutamate + 2 Oxidized ferredoxin  (chloroplast)
   Genes: ATAre_1_5G51380

4. acetyl-CoA:oxaloacetate C-acetyltransferase (thioester-hydrolysing) (R00351), EC 2.3.3.1, 2.3.3.3, 2.3.3.5, 2.3.3.16
   H2O, water + [FA0705] CoA 2:0 [Acetyl coenzyme A] + Oxaloacetate => H+, proton + Citrate + CoA  (chloroplast)

5. citrate hydro-lyase (cis-aconitate-forming) (R01325), EC 4.2.1.3
   Citrate => H2O, water + cis-Aconitate  (chloroplast)
   Genes: ATAre_1_2G13480

6. citrate hydro-lyase (cis-aconitate-forming) (reversible) (R01325_REV), EC 4.2.1.3
   H2O, water + cis-Aconitate => Citrate  (chloroplast)
   Genes: ATAre_1_2G13480